Organism: Saccharomyces cerevisiae S288C
Source: YMDB

Reactions of these enzymes among the pathway's metabolites:
1. PA(15:0/15:1(9Z)) + Hydrogen Ion + Cytidine triphosphate => Pyrophosphate + CDP-DG(15:0/15:1(9Z)); enzyme: Phosphatidate cytidylyltransferase (CDS1), Phosphatidate cytidylyltransferase, mitochondrial (TAM41)
2. CDP-DG(15:0/15:1(9Z)) + Glycerol 3-phosphate => PGP(15:0/15:1(9Z)) + Hydrogen Ion + Cytidine monophosphate; enzyme: CDP-diacylglycerol--glycerol-3-phosphate 3-phosphatidyltransferase (PGS1)
3. PGP(15:0/15:1(9Z)) + Water => Phosphate + PG(15:0/15:1(9Z)); enzyme: Phosphatidylglycerophosphatase GEP4, mitochondrial (GEP4)
4. PG(15:0/15:1(9Z)) + CDP-DG(18:1(11Z)/22:1(9Z)) => Cytidine monophosphate + Hydrogen Ion + CL(15:0/15:1(9Z)/18:1(11Z)/22:1(9Z)); enzyme: Cardiolipin synthase (CRD1)
5. CL(15:0/15:1(9Z)/18:1(11Z)/22:1(9Z)) => 1-MLCL(0:0/16:0/16:0/16:0); enzyme: Cld1p (N1P9W4)
6. 2-MLCL(16:0/16:0/16:0/0:0) => CL(15:0/15:1(9Z)/18:1(11Z)/22:1(9Z)); enzyme: Taz1p (N1NWI7)

Proteins:
Probable 1-acyl-sn-glycerol-3-phosphate acyltransferase (SLC1, YDL052C, P33333); Glycerol-3-phosphate O-acyltransferase 1 (GPT1, YBL011W, P32784); Glycerol-3-phosphate O-acyltransferase 2 (GPT2, YKR067W, P36148); Lysophospholipid acyltransferase (ALE1, YOR175C, Q08548); CDP-diacylglycerol--glycerol-3-phosphate 3-phosphatidyltransferase (PGS1, YCL004W, P25578); Phosphatidate cytidylyltransferase (CDS1, YBR029C, P38221); Cardiolipin synthase (CRD1, YDL142C, Q07560); Lipase 5 (TGL5, YOR081C, Q12043); Lipase 4 (TGL4, YKR089C, P36165); Phosphatidylglycerophosphatase GEP4, mitochondrial (GEP4, YHR100C, P38812); Taz1p (N1NWI7); Cld1p (N1P9W4); Mitochondrial distribution and morphology protein 35 (MDM35, YKL053C-A, O60200); Mitochondrial distribution and morphology protein 10 (MDM10, YAL010C, P18409); Maintenance of mitochondrial morphology protein 1 (MMM1, YLL006W, P41800); Mitochondrial distribution and morphology protein 34 (MDM34, YGL219C, P53083); Phosphatidate cytidylyltransferase, mitochondrial (TAM41, YGR046W, P53230); Protein UPS1, mitochondrial (UPS1, YLR193C, Q05776); Lysophosphatidic acid:oleoyl-CoA acyltransferase 1 (LOA1, YPR139C, Q06508); Mitochondrial distribution and morphology protein 12 (MDM12, YOL009C, Q92328)

Metabolites:
Coenzyme A; Glycerol 3-phosphate; Pyrophosphate; LPA(16:0/0:0); Cytidine triphosphate; Palmityl-CoA; Dihydroxyacetone phosphate; Cytidine monophosphate; NADPH; NADP; hexadec-2-enoyl-CoA; palmitoyl-CoA; hydron; water; phosphate; PA(16:0/16:1(9Z)); CL(15:0/15:1(9Z)/18:1(11Z)/22:1(9Z)); 1-MLCL(0:0/16:0/16:0/16:0); 2-MLCL(16:0/16:0/16:0/0:0); CDP-DG(15:0/15:1(9Z)); CDP-DG(18:1(11Z)/22:1(9Z)); PA(15:0/15:1(9Z)); PGP(15:0/15:1(9Z)); PG(15:0/15:1(9Z)); Glycerone phosphate

Pathway: Cardiolipin Biosynthesis CL(15:0/15:1(9Z)/18:1(11Z)/22:1(9Z)) (PW011706)